One subsystem of AGORA2 Streptococcus agalactiae str Gottschalk 13227, a genome-scale metabolic model of Streptococcus agalactiae str Gottschalk 13227, version 2.01: 18 reactions and 3 genes.

1. Hydrolysis of L-alanyl-L-aspartate, EC 3.4.11.23
   L-alanyl-L-aspartate + H2O <-> L-alanine + L-aspartate  (cytosol)
   Genes: (QOR44_RS04050 [WP_000631567.1] or SAG0210_RS118680) or SAG0210_RS112585
   MetaNetX MNXR63966

2. Hydrolysis of L-alanyl-L-glutamine, EC 3.4.11.23
   L-alanyl-L-glutamine + H2O <-> L-alanine + L-glutamine  (cytosol)
   Genes: (SAG0210_RS118680 or QOR44_RS04050 [WP_000631567.1]) or SAG0210_RS112585
   MetaNetX MNXR63967

3. Hydrolysis of L-alanyl-L-glutamate, EC 3.4.11.23
   L-alanyl-L-glutamate + H2O <-> L-alanine + L-glutamate  (cytosol)
   Genes: (QOR44_RS04050 [WP_000631567.1] or SAG0210_RS118680) or SAG0210_RS112585
   MetaNetX MNXR46338

4. Hydrolysis of L-alanylglycine, EC 3.4.11.23
   L-alanylglycine + H2O <-> L-alanine + Glycine  (cytosol)
   Genes: (QOR44_RS04050 [WP_000631567.1] or SAG0210_RS118680) or SAG0210_RS112585
   MetaNetX MNXR63968

5. Hydrolysis of L-alanyl-L-histidine, EC 3.4.11.23
   L-alanyl-L-histidine + H2O <-> L-alanine + L-histidine  (cytosol)
   Genes: (SAG0210_RS118680 or QOR44_RS04050 [WP_000631567.1]) or SAG0210_RS112585
   MetaNetX MNXR63969

6. Hydrolysis of L-alanyl-L-leucine, EC 3.4.11.23
   L-alanyl-L-leucine + H2O <-> L-alanine + L-leucine  (cytosol)
   Genes: (SAG0210_RS118680 or QOR44_RS04050 [WP_000631567.1]) or SAG0210_RS112585
   MetaNetX MNXR14387

7. Hydrolysis of L-alanyl-L-threonine, EC 3.4.11.23
   L-alanyl-L-threonine + H2O <-> L-alanine + L-threonine  (cytosol)
   Genes: (QOR44_RS04050 [WP_000631567.1] or SAG0210_RS118680) or SAG0210_RS112585
   MetaNetX MNXR80879

8. Hydrolysis of L-methionyl-L-alanine, EC 3.4.11.23
   H2O + L-methionyl-L-alanine <-> L-alanine + L-methionine  (cytosol)
   Genes: (SAG0210_RS118680 or QOR44_RS04050 [WP_000631567.1]) or SAG0210_RS112585
   MetaNetX MNXR80876

9. Hydrolysis of Glycyl-L-methionine, EC 3.4.11.23
   Glycyl-L-methionine + H2O <-> Glycine + L-methionine  (cytosol)
   Genes: (QOR44_RS04050 [WP_000631567.1] or SAG0210_RS118680) or SAG0210_RS112585
   MetaNetX MNXR63965

10. Hydrolysis of Glycyl-L-asparagine, EC 3.4.11.23
   Glycyl-L-asparagine + H2O <-> L-asparagine + Glycine  (cytosol)
   Genes: (SAG0210_RS118680 or QOR44_RS04050 [WP_000631567.1]) or SAG0210_RS112585
   MetaNetX MNXR63971

11. Hydrolysis of Glycyl-L-aspartate, EC 3.4.11.23
   Glycyl-L-aspartate + H2O <-> L-aspartate + Glycine  (cytosol)
   Genes: (SAG0210_RS118680 or QOR44_RS04050 [WP_000631567.1]) or SAG0210_RS112585
   MetaNetX MNXR63975

12. Hydrolysis of Glycyl-L-glutamine, EC 3.4.11.23
   Glycyl-L-glutamine + H2O <-> L-glutamine + Glycine  (cytosol)
   Genes: (QOR44_RS04050 [WP_000631567.1] or SAG0210_RS118680) or SAG0210_RS112585
   MetaNetX MNXR63972

13. Hydrolysis of Glycyl-L-glutamate, EC 3.4.11.23
   Glycyl-L-glutamate + H2O <-> L-glutamate + Glycine  (cytosol)
   Genes: (QOR44_RS04050 [WP_000631567.1] or SAG0210_RS118680) or SAG0210_RS112585
   MetaNetX MNXR63973

14. Hydrolysis of Glycylleucine, EC 3.4.11.2
   Glycylleucine + H2O <-> Glycine + L-leucine  (cytosol)
   Genes: (SAG0210_RS118680 or QOR44_RS04050 [WP_000631567.1]) or SAG0210_RS112585
   MetaNetX MNXR100349

15. Hydrolysis of Glycylphenylalanine, EC 3.4.11.2
   Glycylphenylalanine + H2O <-> Glycine + L-phenylalanine  (cytosol)
   Genes: (QOR44_RS04050 [WP_000631567.1] or SAG0210_RS118680) or SAG0210_RS112585
   MetaNetX MNXR100357

16. Hydrolysis of Prolylglycine, EC 3.4.13.18
   Glycylproline + H2O <-> Glycine + L-proline  (cytosol)
   Genes: (SAG0210_RS118680 or QOR44_RS04050 [WP_000631567.1]) or SAG0210_RS112585
   MetaNetX MNXR100360

17. Hydrolysis of Glycyl-L-tyrosine, EC 3.4.11.23
   Glycyl-L-tyrosine + H2O <-> Glycine + L-tyrosine  (cytosol)
   Genes: (QOR44_RS04050 [WP_000631567.1] or SAG0210_RS118680) or SAG0210_RS112585
   MetaNetX MNXR29607

18. Gly-Cys aminopeptidase
   Gly-Cys + H2O -> L-cysteine + Glycine  (cytosol)
   Genes: (QOR44_RS04050 [WP_000631567.1] or SAG0210_RS118680) or SAG0210_RS112585
   MetaNetX MNXR29604

Subsystem: Peptide metabolism